Glycerophospholipid metabolism in Lactobacillus sp. UMNPBX18
Subsystem of Lactobacillus sp. UMNPBX18 (Tjmoutinho/Lactobacillus), a genome-scale metabolic model of Lactobacillus sp. UMNPBX18. It holds 9 reactions and 6 genes.
The model file names no subsystems; reactions are grouped by the subsystem or pathway that their identifiers have in BiGG, VMH, KEGG or MetaCyc, so a group may be only a fragment of its pathway.

1. sn-Glycero-3-phosphocholine glycerophosphohydrolase (rxn00758_c), EC 3.1.4.2, 3.1.4.46
   H2O + Glycerophosphocholine -> H+ + Glycerol-3-phosphate + Choline  (cytosol)
   Genes: 2042029_._3_._peg_._2051

2. sn-Glycerol-3-phosphate:NADP+ 2-oxidoreductase (rxn00612_c), EC 1.1.1.94
   NADP + Glycerol-3-phosphate <-> NADPH + H+ + Glycerone-phosphate  (cytosol)
   Genes: 2042029_._3_._peg_._156 or 2042029_._3_._peg_._156

3. sn-Glycerol-3-phosphate:NAD+ 2-oxidoreductase (rxn00611_c), EC 1.1.1.8, 1.1.1.94
   NAD + Glycerol-3-phosphate <-> NADH + H+ + Glycerone-phosphate  (cytosol)
   Genes: 2042029_._3_._peg_._156 or 2042029_._3_._peg_._156

4. Acyl-CoA:glycerone-phosphate O-acyltransferase (rxn05919_c), EC 2.3.1.42
   Glycerone-phosphate + Acyl-CoA <-> CoA + Acylglycerone phosphate  (cytosol)
   Genes: 2042029_._3_._peg_._986

5. sn-Glycero-3-phosphoethanolamine glycerophosphohydrolase (rxn01073_c), EC 3.1.4.2, 3.1.4.46
   H2O + Glycerophosphoethanolamine <-> H+ + Glycerol-3-phosphate + Aminoethanol  (cytosol)
   Genes: 2042029_._3_._peg_._2051

6. CTP:sn-glycerol-3-phosphate cytidylyltransferase (rxn00621_c), EC 2.7.7.39
   CTP + Glycerol-3-phosphate -> PPi + CDPglycerol  (cytosol)

7. ethanolamine ammonia-lyase (acetaldehyde-forming) (rxn00539_c), EC 4.3.1.7
   Aminoethanol <-> NH3 + Acetaldehyde  (cytosol)
   Genes: 2042029_._3_._peg_._1246

8. ATP:choline phosphotransferase (rxn00751_c), EC 2.7.1.32
   ATP + Choline <-> ADP + H+ + Phosphocholine  (cytosol)
   Genes: 2042029_._3_._peg_._1260

9. CTP:ethanolamine-phosphate cytidylyltransferase (rxn01479_c), EC 2.7.7.14
   CTP + Phosphoethanolamine <-> PPi + CDPethanolamine  (cytosol)
   Genes: 2042029_._3_._peg_._1067